One subsystem of RA6 (SystemsBioinformatics/pub-data), a genome-scale metabolic model of Pseudomonas putida KT2440: 12 reactions and 31 genes.

reaction | equation | compartment | EC | gene rule | PMID
3'-phospho-5'-adenylyl sulfate 3'-phosphohydrolase | H2O + 3'-Phosphoadenylyl sulfate ⇌ Orthophosphate + Adenylyl sulfate | system | 3.1.3.7 | PP_0261 | -
AMP,sulfite:acceptor oxidoreductase (adenosine-5'-phosphosulfate-forming) | FAD + AMP + Sulfite ⇌ Adenylyl sulfate + FADH2 | system | 1.8.99.2 | PP_0205 | -
L-homocysteine hydrogen-sulfide-lyase (deaminating; 2-oxobutanoate-forming) | H2O + L-Homocysteine → Ammonia + 2-Oxobutanoate + Hydrogen sulfide | system | 4.4.1.2 | PP_0659 | -
hydrogen-sulfide:NADP+ oxidoreductase | 3 H2O + 3 NADP+ + Hydrogen sulfide ⇌ 3 NADPH + 3 H+ + Sulfite | system | 1.8.1.2 | PP_2371 or PP_0860 | -
thiosulfate:cyanide sulfurtranserase | Cyanide ion + Thiosulfate ⇌ Sulfite + Thiocyanate | system | 2.8.1.1 | PP_5118 or PP_4907 or PP_0398 | -
adenosine 3',5'-bisphosphate,sulfite:oxidized-thioredoxin oxidoreductase (3'-phosphoadenosine-5'-phosphosulfate -forming) | 3'-Phosphoadenylyl sulfate + Thioredoxin ⇌ Adenosine 3',5'-bisphosphate + Sulfite + Thioredoxin disulfide | system | 1.8.4.8 | PP_2328 | -
hydrogen-sulfide:flavocytochrome c oxidoreductase | 2 Ferricytochrome c + Hydrogen sulfide ⇌ 2 H+ + Sulfur + 2 Ferrocytochrome c | system | 1.8.2.3 | PP_0053 or PP_3823 or PP_0126 | -
R10149 | Thiosulfate + Menaquinol ⇌ Hydrogen sulfide + Menaquinone + HSO3- | system | 1.8.5.5 | PP_1080 or PP_4596 | -
alkanesulfonate, reduced-FMN:oxygen oxidoreductase | Oxygen + Reduced FMN + Alkanesulfonate → H2O + FMN + Aldehyde + Sulfite | system | 1.14.14.5 | PP_2764 or PP_0236 or PP_0238 or PP_3219 or PP_2765 or PP_0222 or PP_3529 or PP_2746 | -
methanesulfonate,FMNH2:oxygen oxidoreductase | Oxygen + Reduced FMN + Methanesulfonic acid → H2O + FMN + Formaldehyde + Sulfite | system | 1.14.14.5, 1.14.14.34 | PP_2764 or PP_0236 or PP_0238 or PP_3219 or PP_2765 or PP_0222 or PP_3529 or PP_2746 | -
3-(methylthio)propanoate:CoA ligase (AMP-forming) | ATP + CoA + 3-(Methylthio)propanoate → Diphosphate + AMP + 3-(Methylthio)propanoyl-CoA | system | 6.2.1.44 | PP_2795 or PP_3553 or PP_0763 | -
R11130 | FAD + 3-(Methylthio)propanoyl-CoA → FADH2 + 3-(Methylthio)acryloyl-CoA | system | 1.3.8.- | PP_4948 or PP_2048 or PP_0368 or PP_0370 or PP_3554 or PP_3354 | -

Subsystem: Sulfur metabolism